Ether lipid metabolism New! in Arabidopsis thaliana
Subsystem of Model Exported from COBRA Toolbox (LucianaMartins26/DielModels), a genome-scale metabolic model of Arabidopsis thaliana. It holds 5 reactions and 10 genes.

reaction | equation | compartment | EC | gene rule | PMID
short-chain dehydrogenase/reductase family protein | NADPH Day + O-Alkylglycerone phosphate Day → 1-Alkyl-sn-glycero-3-phosphate Day + NADP+ Day | unknownCompartment3 Day | 1.1.1.101 | AT5G10050 | -
phospholipid/glycerol acyltransferase family protein | 1-Alkyl-sn-glycero-3-phosphate Day + Acyl-CoA Day → 2-Acyl-1-alkyl-sn-glycero-3-phosphate Day + CoA_c Day | unknownCompartment3 Day | 2.3.1.51 | ATS2 [AT4G30580] | -
phospholipase D alpha 2 / PLD alpha 2 (PLDALPHA2) (PLD2) / choline phosphatase 2 | H2O_c Day + O-1-Alk-1-enyl-2-acyl-sn-glycero-3-phosphoethanolamine Day → 2-Acyl-1-(1-alkenyl)-sn-glycero-3-phosphate Day + Ethanolamine Day | unknownCompartment3 Day | 3.1.4.4 | PLDEPSILON [AT1G55180] or PLDBETA1 [AT2G42010] or PLDP2 [AT3G05630] or PLDALPHA1 [AT3G15730] or PLDGAMMA3 [AT4G11840] or PLDGAMMA1 [AT4G11850] or PLDALPHA3 [AT5G25370] | -
aminoalcoholphosphotransferase (AAPT1) | 1-Alkyl-2-acylglycerol Day + CDP-ethanolamine Day → 1-Alkyl-2-acylglycerophosphoethanolamine Day + CMP Day | unknownCompartment3 Day | 2.7.8.1 | AAPT1 [AT1G13560] | -
aminoalcoholphosphotransferase (AAPT1) | CMP Day + O-1-Alk-1-enyl-2-acyl-sn-glycero-3-phosphoethanolamine Day ⇌ 1-Alkenyl-2-acylglycerol Day + CDP-ethanolamine Day | unknownCompartment3 Day | 2.7.8.1 | AAPT1 [AT1G13560] | -

Genes: AT5G10050, ATS2, AAPT1, PLDEPSILON, PLDBETA1, PLDP2, PLDALPHA1, PLDGAMMA3, PLDGAMMA1, PLDALPHA3